Cardiolipin Biosynthesis CL(13:0/15:0/i-19:0/a-25:0) (SMP0194945)

Organism: Homo sapiens
Category: Metabolite Pathway / Metabolic

Summary:
Cardiolipin (CL) is an important component of the inner mitochondrial membrane where it constitutes about 20% of the total lipid composition. It is essential for the optimal function of numerous enzymes that are involved in mitochondrial energy metabolism (Wikipedia). Cardiolipin biosynthesis occurs mainly in the mitochondria, but there also exists an alternative synthesis route for CDP-diacylglycerol that takes place in the endoplasmic reticulum. This second route may supplement this pathway. All membrane-localized enzymes are coloured dark green in the image. First, dihydroxyacetone phosphate (or glycerone phosphate) from glycolysis is used by the cytosolic enzyme glycerol-3-phosphate dehydrogenase [NAD(+)] to synthesize sn-glycerol 3-phosphate. Second, the mitochondrial outer membrane enzyme glycerol-3-phosphate acyltransferase esterifies an acyl-group to the sn-1 position of sn-glycerol 3-phosphate to form 1-acyl-sn-glycerol 3-phosphate (lysophosphatidic acid or LPA). Third, the enzyme 1-acyl-sn-glycerol-3-phosphate acyltransferase converts LPA into phosphatidic acid (PA or 1,2-diacyl-sn-glycerol 3-phosphate) by esterifying an acyl-group to the sn-2 position of the glycerol backbone. PA is then transferred to the inner mitochondrial membrane to continue cardiolipin synthesis. Fourth, magnesium-dependent phosphatidate cytidylyltransferase catalyzes the conversion of PA into CDP-diacylglycerol. Fifth, CDP-diacylglycerol--glycerol-3-phosphate 3-phosphatidyltransferase synthesizes phosphatidylglycerophosphate (PGP). Sixth, phosphatidylglycerophosphatase and protein-tyrosine phosphatase dephosphorylates PGP to form phosphatidylglycerol (PG). Last, cardiolipin synthase catalyzes the synthesis of cardiolipin by transferring a phosphatidyl group from a second CDP-diacylglycerol to PG. It requires a divalent metal cation cofactor.

Reactions among these elements:
1. Dihydroxyacetone phosphate + NADH => Glycerol 3-phosphate + NAD; catalyst: Glycerol-3-phosphate dehydrogenase [NAD(+)], cytoplasmic (GPD1)

Proteins:
Glycerol-3-phosphate dehydrogenase [NAD(+)], cytoplasmic (GPD1, P21695); 1-Acyl-sn-glycerol-3-phosphate acyltransferase epsilon (AGPAT5, Q9NUQ2); Phosphatidate cytidylyltransferase 2 (CDS2, O95674); CDP-diacylglycerol--glycerol-3-phosphate 3-phosphatidyltransferase, mitochondrial (PGS1, Q32NB8); Phosphatidylglycerophosphatase and protein-tyrosine phosphatase 1 (PTPMT1, Q8WUK0); Cardiolipin synthase (CRLS1, Q9UJA2); Glycerol-3-phosphate acyltransferase

Genes in the diagram:
GPAM

Metabolites:
CDP-DG(i-19:0/a-25:0); Coenzyme A; Cytidine monophosphate; Cytidine triphosphate; Dihydroxyacetone phosphate; Glycerol 3-phosphate; Hydrogen Ion; NAD; NADH; Pentadecanoyl-CoA; PG(16:0/16:0); Phosphate; Pyrophosphate; Tridecanoyl-CoA; Water

References:
PMID 16678169, PMID 21173190, PMID 22409430, PMID 18238778, PMID 16460752, PMID 24549054, PMID 7772607, PMID 14702039, PMID 17974005